# Metabolic pathways - Solanum stenotomum (part 4 of 14)
KEGG pathway sstn01100
Organism: Solanum stenotomum (Eukaryotes > Plants > Eudicots > Nightshade family)
Genes are placed on KEGG's reference pathway by orthology. The organism may not use every step.

[Ascorbate biosynthesis, plants, fructose-6P => ascorbate (module M00114, complete in this genome)]
6) beta-L-Galactose 1-phosphate <=> L-Galactose. beta-L-Galactose 1-phosphate + H2O <=> L-Galactose + Orthophosphate (R07674, EC 3.1.3.93). Catalysed by inositol-phosphate phosphatase / L-galactose 1-phosphate phosphatase: 125844882, 125856926, 125860054; inositol-phosphate phosphatase / L-galactose 1-phosphate phosphatase / histidinol-phosphatase: 125856179, 125873217.
7) L-Galactose <=> L-Galactono-1,4-lactone. L-Galactose + NAD+ <=> L-Galactono-1,4-lactone + NADH + H+ (R07675, EC 1.1.1.316). Catalysed by L-galactose dehydrogenase: 125844747.
8) L-Galactono-1,4-lactone <=> Ascorbate. L-Galactono-1,4-lactone + 2 Ferricytochrome c <=> Ascorbate + 2 Ferrocytochrome c + 2 H+ (R00640, EC 1.3.2.3). Catalysed by L-galactono-1,4-lactone dehydrogenase: 125866344.

[Methionine biosynthesis, aspartate => homoserine => methionine (module M00017, complete in this genome)]
1) L-Aspartate <=> 4-Phospho-L-aspartate. Reaction R00480 (125867284, 125844766, 125874542), as in step 1 of module M00527.
2) 4-Phospho-L-aspartate <=> L-Aspartate 4-semialdehyde. Reaction R02291 (125868195), as in step 2 of module M00527.
3) L-Aspartate 4-semialdehyde <=> L-Homoserine. L-Homoserine + NAD+ <=> L-Aspartate 4-semialdehyde + NADH + H+ (R01773, EC 1.1.1.3). Catalysed by bifunctional aspartokinase / homoserine dehydrogenase 1: 125844766, 125874542. Alternatively: L-Homoserine + NADP+ <=> L-Aspartate 4-semialdehyde + NADPH + H+ (R01775, EC 1.1.1.3). Catalysed by bifunctional aspartokinase / homoserine dehydrogenase 1: 125844766, 125874542.
4) L-Homoserine <=> O-Succinyl-L-homoserine. Reaction R01777. No gene is listed for this step.
5) O-Succinyl-L-homoserine <=> L-Cystathionine. Reaction R03260. No gene is listed for this step.
6) From the product of step 3: L-Homoserine <=> O-Phospho-L-homoserine. ATP + L-Homoserine <=> ADP + O-Phospho-L-homoserine (R01771, EC 2.7.1.39). Catalysed by homoserine kinase: 125854608, 125878038.
7) O-Phospho-L-homoserine <=> L-Cystathionine. O-Phospho-L-homoserine + L-Cysteine <=> L-Cystathionine + Orthophosphate (R13363, EC 2.5.1.160). Catalysed by plant cystathionine gamma-synthase: 125847060, 125860583.
8) L-Cystathionine <=> L-Homocysteine. L-Cystathionine + H2O <=> L-Homocysteine + Ammonia + Pyruvate (R01286, EC 4.4.1.13). Catalysed by cysteine-S-conjugate beta-lyase: 125863736, 125864715.
9) L-Homocysteine <=> L-Methionine. 5-Methyltetrahydropteroyltri-L-glutamate + L-Homocysteine <=> Tetrahydropteroyltri-L-glutamate + L-Methionine (R04405, EC 2.1.1.14). Catalysed by 5-methyltetrahydropteroyltriglutamate--homocysteine methyltransferase: 125866157, 125870241.

[Gibberellin A12 biosynthesis, plants, GAPP => GA12 (module M00927, complete in this genome)]
1) Geranylgeranyl diphosphate <=> ent-Copalyl diphosphate (R02068, EC 5.5.1.13). Catalysed by ent-copalyl diphosphate synthase: 125869604, 125873119.
2) ent-Copalyl diphosphate <=> ent-Kaurene. ent-Copalyl diphosphate <=> ent-Kaurene + Diphosphate (R05092, EC 4.2.3.19). Catalysed by ent-kaurene synthase: 125876304.
3) ent-Kaurene <=> Kaur-16-en-18-ol. ent-Kaurene + [Reduced NADPH---hemoprotein reductase] + Oxygen <=> Kaur-16-en-18-ol + [Oxidized NADPH---hemoprotein reductase] + H2O (R06291, EC 1.14.14.86). Catalysed by ent-kaurene oxidase: 125855088.
4) Kaur-16-en-18-ol <=> Kaur-16-en-18-al. Kaur-16-en-18-ol + [Reduced NADPH---hemoprotein reductase] + Oxygen <=> Kaur-16-en-18-al + [Oxidized NADPH---hemoprotein reductase] + 2 H2O (R06292, EC 1.14.14.86). Catalysed by ent-kaurene oxidase: 125855088.
5) Kaur-16-en-18-al <=> Kaur-16-en-18-oic acid. Kaur-16-en-18-al + [Reduced NADPH---hemoprotein reductase] + Oxygen <=> Kaur-16-en-18-oic acid + [Oxidized NADPH---hemoprotein reductase] + H2O (R06293, EC 1.14.14.86). Catalysed by ent-kaurene oxidase: 125855088.
6) Kaur-16-en-18-oic acid <=> ent-7alpha-Hydroxykaur-16-en-19-oic acid. Kaur-16-en-18-oic acid + [Reduced NADPH---hemoprotein reductase] + Oxygen <=> ent-7alpha-Hydroxykaur-16-en-19-oic acid + [Oxidized NADPH---hemoprotein reductase] + H2O (R06294, EC 1.14.14.107). Catalysed by ent-kaurenoic acid monooxygenase: 125853676.
7) ent-7alpha-Hydroxykaur-16-en-19-oic acid <=> Gibberellin A12 aldehyde. ent-7alpha-Hydroxykaur-16-en-19-oic acid + [Reduced NADPH---hemoprotein reductase] + Oxygen <=> Gibberellin A12 aldehyde + [Oxidized NADPH---hemoprotein reductase] + 2 H2O (R06295, EC 1.14.14.107). Catalysed by ent-kaurenoic acid monooxygenase: 125853676.
8) Gibberellin A12 aldehyde <=> Gibberellin A12. Gibberellin A12 aldehyde + [Reduced NADPH---hemoprotein reductase] + Oxygen <=> Gibberellin A12 + [Oxidized NADPH---hemoprotein reductase] + H2O (R06297, EC 1.14.14.107). Catalysed by ent-kaurenoic acid monooxygenase: 125853676.

[Gibberellin A4/A1 biosynthesis, plants, GA12/GA53 => GA4/GA1 (module M00928, complete in this genome)]
1) Gibberellin A12 <=> Gibberellin A15 open lactone. Gibberellin A12 + 2-Oxoglutarate + Oxygen <=> Gibberellin A15 open lactone + Succinate + CO2 (R06322, EC 1.14.11.12). Catalysed by gibberellin-44 dioxygenase: 125844679, 125845159, 125861011, 125862850, 125870975, 125871024, 125874755.
2) Gibberellin A15 open lactone <=> Gibberellin A24. Gibberellin A15 open lactone + 2-Oxoglutarate + Oxygen <=> Gibberellin A24 + Succinate + CO2 + H2O (R06323, EC 1.14.11.12). Catalysed by gibberellin-44 dioxygenase: 125844679, 125845159, 125861011, 125862850, 125870975, 125871024, 125874755.
3) Gibberellin A24 <=> Gibberellin A9. Gibberellin A24 <=> Gibberellin A9 + CO2 (R06326, EC 1.14.11.12). Catalysed by gibberellin-44 dioxygenase: 125844679, 125845159, 125861011, 125862850, 125870975, 125871024, 125874755.
4) Gibberellin A9 <=> Gibberellin A4. Gibberellin A9 + 2-Oxoglutarate + Oxygen <=> Gibberellin A4 + Succinate + CO2 (R06336, EC 1.14.11.15). Catalysed by gibberellin 3beta-dioxygenase: 125843349, 125847150, 125857414, 125859554, 125869017, 125874798.
5) New starting compound: Gibberellin A53 <=> Gibberellin A44 diacid. Gibberellin A53 + 2-Oxoglutarate + Oxygen <=> Gibberellin A44 diacid + Succinate + CO2 (R05097, EC 1.14.11.12). Catalysed by gibberellin-44 dioxygenase: 125844679, 125845159, 125861011, 125862850, 125870975, 125871024, 125874755.
6) Gibberellin A44 diacid <=> Gibberellin A19. Gibberellin A44 diacid + 2-Oxoglutarate + Oxygen <=> Gibberellin A19 + Succinate + CO2 + H2O (R03806, EC 1.14.11.12). Catalysed by gibberellin-44 dioxygenase: 125844679, 125845159, 125861011, 125862850, 125870975, 125871024, 125874755.
7) Gibberellin A19 <=> Gibberellin A20. Gibberellin A19 + 2 2-Oxoglutarate + 2 Oxygen <=> Gibberellin A20 + 3 CO2 + 2 Succinate + H2O (R03807, EC 1.14.11.12). Catalysed by gibberellin-44 dioxygenase: 125844679, 125845159, 125861011, 125862850, 125870975, 125871024, 125874755.
8) Gibberellin A20 <=> Gibberellin A1. Gibberellin A20 + 2-Oxoglutarate + Oxygen <=> Gibberellin A1 + Succinate + CO2 (R03009, EC 1.14.11.15). Catalysed by gibberellin 3beta-dioxygenase: 125843349, 125847150, 125857414, 125859554, 125869017, 125874798.

[Shikimate pathway, phosphoenolpyruvate + erythrose-4P => chorismate (module M00022, complete in this genome)]
1) Phosphoenolpyruvate + D-Erythrose 4-phosphate <=> 2-Dehydro-3-deoxy-D-arabino-heptonate 7-phosphate. Phosphoenolpyruvate + D-Erythrose 4-phosphate + H2O <=> 2-Dehydro-3-deoxy-D-arabino-heptonate 7-phosphate + Orthophosphate (R01826, EC 2.5.1.54). Catalysed by 3-deoxy-7-phosphoheptulonate synthase: 125845197, 125851039, 125870223.
2) 2-Dehydro-3-deoxy-D-arabino-heptonate 7-phosphate <=> 3-Dehydroquinate. 2-Dehydro-3-deoxy-D-arabino-heptonate 7-phosphate <=> 3-Dehydroquinate + Orthophosphate (R03083, EC 4.2.3.4). Catalysed by 3-dehydroquinate synthase: 125849501.
3) 3-Dehydroquinate <=> 3-Dehydroshikimate. 3-Dehydroquinate <=> 3-Dehydroshikimate + H2O (R03084, EC 4.2.1.10). Catalysed by 3-dehydroquinate dehydratase / shikimate dehydrogenase: 125866151, 125866726, 125874535.
4) 3-Dehydroshikimate <=> Shikimate. Shikimate + NADP+ <=> 3-Dehydroshikimate + NADPH + H+ (R02413, EC 1.1.1.25). Catalysed by 3-dehydroquinate dehydratase / shikimate dehydrogenase: 125866151, 125866726, 125874535.
5) Shikimate <=> Shikimate 3-phosphate. ATP + Shikimate <=> ADP + Shikimate 3-phosphate (R02412, EC 2.7.1.71). Catalysed by shikimate kinase: 125856353.
6) Shikimate 3-phosphate <=> 5-O-(1-Carboxyvinyl)-3-phosphoshikimate. Phosphoenolpyruvate + Shikimate 3-phosphate <=> Orthophosphate + 5-O-(1-Carboxyvinyl)-3-phosphoshikimate (R03460, EC 2.5.1.19). Catalysed by 3-phosphoshikimate 1-carboxyvinyltransferase: 125845015, 125869387.
7) 5-O-(1-Carboxyvinyl)-3-phosphoshikimate <=> Chorismate. 5-O-(1-Carboxyvinyl)-3-phosphoshikimate <=> Chorismate + Orthophosphate (R01714, EC 4.2.3.5). Catalysed by chorismate synthase: 125854871, 125857013.

[Castasterone biosynthesis, plants, campesterol => castasterone (module M00371, complete in this genome)]
1) Campesterol <=> 22alpha-Hydroxy-campesterol. Campesterol + Oxygen + [Reduced NADPH---hemoprotein reductase] <=> 22alpha-Hydroxy-campesterol + [Oxidized NADPH---hemoprotein reductase] + H2O (R07445, EC 1.14.14.178). Catalysed by steroid 22S-hydroxylase: 125849264; steroid 22S-hydroxylase: 125847510, 125847511, 125877193.
2) 22alpha-Hydroxy-campesterol <=> (22S)-22-Hydroxycampest-4-en-3-one. 22alpha-Hydroxy-campesterol + [Reduced NADPH---hemoprotein reductase] + Oxygen <=> (22S)-22-Hydroxycampest-4-en-3-one + [Oxidized NADPH---hemoprotein reductase] + 2 H2O (R07446, EC 1.14.19.79). Catalysed by 3beta,22alpha-dihydroxysteroid 3-dehydrogenase: 125874177.
3) (22S)-22-Hydroxycampest-4-en-3-one <=> 22alpha-Hydroxy-5alpha-campestan-3-one. (22S)-22-Hydroxycampest-4-en-3-one + NADPH + H+ <=> 22alpha-Hydroxy-5alpha-campestan-3-one + NADP+ (R07447, EC 1.3.1.22). Catalysed by steroid 5-alpha-reductase: 125861021, 125871591.
4) 22alpha-Hydroxy-5alpha-campestan-3-one <=> 3-Dehydro-6-deoxoteasterone. 22alpha-Hydroxy-5alpha-campestan-3-one + [Reduced NADPH---hemoprotein reductase] + Oxygen <=> 3-Dehydro-6-deoxoteasterone + [Oxidized NADPH---hemoprotein reductase] + H2O (R07791, EC 1.14.14.147). Catalysed by 3-epi-6-deoxocathasterone 23-monooxygenase: 125849542; 3-epi-6-deoxocathasterone 23-monooxygenase: 125859968.
5) 3-Dehydro-6-deoxoteasterone <=> 6-Deoxotyphasterol. Reaction R07473. No gene is listed for this step.
6) 6-Deoxotyphasterol <=> 6-Deoxocastasterone. 6-Deoxotyphasterol + NADPH + H+ + Oxygen <=> 6-Deoxocastasterone + NADP+ + H2O (R07474, EC 1.14.-.-). Catalysed by typhasterol/6-deoxotyphasterol 2alpha-hydroxylase: 125857479.
7) 6-Deoxocastasterone <=> 6alpha-Hydroxycastasterone. 6-Deoxocastasterone + Oxygen + [Reduced NADPH---hemoprotein reductase] <=> 6alpha-Hydroxycastasterone + H2O + [Oxidized NADPH---hemoprotein reductase] (R07450, EC 1.14.14.179). Catalysed by brassinosteroid 6-oxygenase: 125849224; brassinosteroid 6-oxygenase / brassinolide synthase: 125848344.
8) 6alpha-Hydroxycastasterone <=> Castasterone. 6alpha-Hydroxycastasterone + Oxygen + [Reduced NADPH---hemoprotein reductase] <=> Castasterone + 2 H2O + [Oxidized NADPH---hemoprotein reductase] (R07451, EC 1.14.14.179). Catalysed by brassinosteroid 6-oxygenase: 125849224; brassinosteroid 6-oxygenase / brassinolide synthase: 125848344.

[C5 isoprenoid biosynthesis, mevalonate pathway (module M00095, complete in this genome)]
1) Acetyl-CoA <=> Acetoacetyl-CoA. Reaction R00238 (125855605, 125867885, 125877013, 125870903, 125870928), as in step 28 of module M00087.
2) Acetoacetyl-CoA + Acetyl-CoA <=> (S)-3-Hydroxy-3-methylglutaryl-CoA. (S)-3-Hydroxy-3-methylglutaryl-CoA + CoA <=> Acetyl-CoA + H2O + Acetoacetyl-CoA (R01978, EC 2.3.3.10). Catalysed by hydroxymethylglutaryl-CoA synthase: 125841307, 125841308, 125842368, 125863167.
3) (S)-3-Hydroxy-3-methylglutaryl-CoA <=> (R)-Mevalonate. (R)-Mevalonate + CoA + 2 NADP+ <=> (S)-3-Hydroxy-3-methylglutaryl-CoA + 2 NADPH + 2 H+ (R02082, EC 1.1.1.34). Catalysed by hydroxymethylglutaryl-CoA reductase (NADPH): 125847643, 125849310, 125856126, 125856209, 125858547, 125862908.
4) (R)-Mevalonate <=> (R)-5-Phosphomevalonate. ATP + (R)-Mevalonate <=> ADP + (R)-5-Phosphomevalonate (R02245, EC 2.7.1.36). Catalysed by mevalonate kinase: 125841789.
5) (R)-5-Phosphomevalonate <=> (R)-5-Diphosphomevalonate. ATP + (R)-5-Phosphomevalonate <=> ADP + (R)-5-Diphosphomevalonate (R03245, EC 2.7.4.2). Catalysed by phosphomevalonate kinase: 125874063, 125878181.
6) (R)-5-Diphosphomevalonate <=> Isopentenyl diphosphate. ATP + (R)-5-Diphosphomevalonate <=> ADP + Orthophosphate + Isopentenyl diphosphate + CO2 (R01121, EC 4.1.1.33). Catalysed by diphosphomevalonate decarboxylase: 125844311, 125856614.
7) Isopentenyl diphosphate <=> Dimethylallyl diphosphate. Reaction R01123 (125855145, 125868326), as in step 8 of module M00096.

[Tryptophan biosynthesis, chorismate => tryptophan (module M00023, complete in this genome)]
1) Chorismate <=> Anthranilate. Chorismate + Ammonia <=> Anthranilate + Pyruvate + H2O (R00985, EC 4.1.3.27). Catalysed by anthranilate synthase component I: 125852872, 125872932, 125872936, 125873951, 125873955; anthranilate synthase component II: 125850342. Alternatively: Chorismate + L-Glutamine <=> Anthranilate + Pyruvate + L-Glutamate (R00986, EC 4.1.3.27). Catalysed by anthranilate synthase component I: 125852872, 125872932, 125872936, 125873951, 125873955; anthranilate synthase component II: 125850342.
2) Anthranilate <=> N-(5-Phospho-D-ribosyl)anthranilate. N-(5-Phospho-D-ribosyl)anthranilate + Diphosphate <=> Anthranilate + 5-Phospho-alpha-D-ribose 1-diphosphate (R01073, EC 2.4.2.18). Catalysed by anthranilate phosphoribosyltransferase: 125862275, 125872184.
3) N-(5-Phospho-D-ribosyl)anthranilate <=> 1-(2-Carboxyphenylamino)-1-deoxy-D-ribulose 5-phosphate (R03509, EC 5.3.1.24). Catalysed by phosphoribosylanthranilate isomerase: 125848728, 125872920.
4) 1-(2-Carboxyphenylamino)-1-deoxy-D-ribulose 5-phosphate <=> Indoleglycerol phosphate. 1-(2-Carboxyphenylamino)-1-deoxy-D-ribulose 5-phosphate <=> Indoleglycerol phosphate + CO2 + H2O (R03508, EC 4.1.1.48). Catalysed by indole-3-glycerol phosphate synthase: 125859375.
5) Indoleglycerol phosphate <=> L-Tryptophan. L-Serine + Indoleglycerol phosphate <=> L-Tryptophan + D-Glyceraldehyde 3-phosphate + H2O (R02722, EC 4.2.1.20). Catalysed by tryptophan synthase alpha chain: 125853470; tryptophan synthase beta chain: 125865160, 125865219, 125877210; tryptophan synthase beta chain: 125862649.

[Ornithine biosynthesis, glutamate => ornithine (module M00028, complete in this genome)]
1) L-Glutamate <=> N-Acetyl-L-glutamate. Acetyl-CoA + L-Glutamate <=> CoA + N-Acetyl-L-glutamate (R00259, EC 2.3.1.1). Catalysed by glutamate N-acetyltransferase / amino-acid N-acetyltransferase: 125871195; amino-acid N-acetyltransferase: 125846871, 125859842.
2) N-Acetyl-L-glutamate <=> N-Acetyl-L-glutamate 5-phosphate. ATP + N-Acetyl-L-glutamate <=> ADP + N-Acetyl-L-glutamate 5-phosphate (R02649, EC 2.7.2.8). Catalysed by acetylglutamate kinase: 125852303.
3) N-Acetyl-L-glutamate 5-phosphate <=> N-Acetyl-L-glutamate 5-semialdehyde. N-Acetyl-L-glutamate 5-semialdehyde + Orthophosphate + NADP+ <=> N-Acetyl-L-glutamate 5-phosphate + NADPH + H+ (R03443, EC 1.2.1.38). Catalysed by N-acetyl-gamma-glutamyl-phosphate reductase: 125847934.
4) N-Acetyl-L-glutamate 5-semialdehyde <=> N-Acetylornithine. N-Acetylornithine + 2-Oxoglutarate <=> N-Acetyl-L-glutamate 5-semialdehyde + L-Glutamate (R02283, EC 2.6.1.11). Catalysed by acetylornithine aminotransferase: 125841268.
5) N-Acetylornithine <=> L-Ornithine. N-Acetylornithine + H2O <=> Acetate + L-Ornithine (R00669, EC 3.5.1.14, 3.5.1.16). Catalysed by acetylornithine deacetylase: 125878518, 125878519, 125878520; aminoacylase: 125843613, 125870979. Alternatively: N-Acetylornithine + L-Glutamate <=> L-Ornithine + N-Acetyl-L-glutamate (R02282, EC 2.3.1.35). Catalysed by glutamate N-acetyltransferase / amino-acid N-acetyltransferase: 125871195.

[Pyrimidine degradation, uracil => beta-alanine, thymine => 3-aminoisobutanoate (module M00046, complete in this genome)]
1) Uracil <=> 5,6-Dihydrouracil. 5,6-Dihydrouracil + NADP+ <=> Uracil + NADPH + H+ (R00978, EC 1.3.1.2). Catalysed by dihydropyrimidine dehydrogenase (NADP+): 125858091.
2) 5,6-Dihydrouracil <=> 3-Ureidopropionate. 5,6-Dihydrouracil + H2O <=> 3-Ureidopropionate (R02269, EC 3.5.2.2). Catalysed by dihydropyrimidinase: 125844031.
3) 3-Ureidopropionate <=> beta-Alanine. 3-Ureidopropionate + H2O <=> beta-Alanine + CO2 + Ammonia (R00905, EC 3.5.1.6). Catalysed by beta-ureidopropionase: 125865869.
4) New starting compound: Thymine <=> (R)-5,6-Dihydrothymine. (R)-5,6-Dihydrothymine + NADP+ <=> Thymine + NADPH + H+ (R01415, EC 1.3.1.2). Catalysed by dihydropyrimidine dehydrogenase (NADP+): 125858091.
5) (R)-5,6-Dihydrothymine <=> (R)-3-Ureidoisobutyrate. (R)-5,6-Dihydrothymine + H2O <=> (R)-3-Ureidoisobutyrate (R03055, EC 3.5.2.2). Catalysed by dihydropyrimidinase: 125844031.
6) (R)-3-Ureidoisobutyrate <=> (R)-3-Amino-2-methylpropanoate. (R)-3-Ureidoisobutyrate + H2O <=> (R)-3-Amino-2-methylpropanoate + CO2 + Ammonia (R04666, EC 3.5.1.6). Catalysed by beta-ureidopropionase: 125865869.

[Glyoxylate cycle (module M00012, complete in this genome)]
1) Acetyl-CoA + Oxaloacetate <=> Citrate. Reaction R00351 (125868043, 125876594, 125878489), as in step 1 of module M00010.
2) Citrate <=> cis-Aconitate. Reaction R01325 (125861229, 125876851), as in step 2 of module M00010.
3) cis-Aconitate <=> Isocitrate. Reaction R01900 (125861229, 125876851), as in step 2 of module M00010.
4) Isocitrate <=> Glyoxylate. Isocitrate <=> Succinate + Glyoxylate (R00479, EC 4.1.3.1). Catalysed by isocitrate/methylisocitrate lyase: 125875564.
5) Acetyl-CoA + Glyoxylate <=> (S)-Malate. (S)-Malate + CoA <=> Acetyl-CoA + H2O + Glyoxylate (R00472, EC 2.3.3.9). Catalysed by malate synthase: 125860941, 125860942.
6) (S)-Malate <=> Oxaloacetate. (S)-Malate + NAD+ <=> Oxaloacetate + NADH + H+ (R00342, EC 1.1.1.37). Catalysed by malate dehydrogenase: 125845142, 125871537; malate dehydrogenase: 125852011, 125853573, 125857623, 125869035, 125870677, 125876908.

[C4-dicarboxylic acid cycle, NAD - malic enzyme type (module M00171, complete in this genome)]
1) Phosphoenolpyruvate <=> Oxaloacetate. Orthophosphate + Oxaloacetate <=> H2O + Phosphoenolpyruvate + CO2 (R00345, EC 4.1.1.31). Catalysed by phosphoenolpyruvate carboxylase: 125856414, 125865689, 125866682, 125876884, 125877954.
2) Oxaloacetate <=> L-Aspartate. L-Aspartate + 2-Oxoglutarate <=> Oxaloacetate + L-Glutamate (R00355, EC 2.6.1.1). Catalysed by aspartate aminotransferase, chloroplastic: 125878283; aspartate aminotransferase, cytoplasmic: 125842015, 125876421; aspartate aminotransferase, mitochondrial: 125865411, 125875724.
3) L-Aspartate <=> Oxaloacetate. Reaction R00355 (125878283, 125842015, 125876421, 125865411, 125875724), as in step 2 of module M00171.
4) Oxaloacetate <=> (S)-Malate. Reaction R00342 (125845142, 125871537, 125852011, 125853573, 125857623, 125869035, 125870677, 125876908), as in step 6 of module M00012.
5) (S)-Malate <=> Pyruvate. (S)-Malate + NAD+ <=> Pyruvate + CO2 + NADH + H+ (R00214, EC 1.1.1.39). Catalysed by malate dehydrogenase (decarboxylating): 125842143, 125868755.
6) Pyruvate <=> L-Alanine. L-Alanine + 2-Oxoglutarate <=> Pyruvate + L-Glutamate (R00258, EC 2.6.1.2). Catalysed by alanine transaminase: 125857850, 125857852, 125874512; glutamate--glyoxylate aminotransferase: 125841717, 125867774.
7) L-Alanine <=> Pyruvate. Reaction R00258 (125857850, 125857852, 125874512, 125841717, 125867774), as in step 6 of module M00171.
8) Pyruvate <=> Phosphoenolpyruvate. ATP + Pyruvate + Orthophosphate <=> AMP + Phosphoenolpyruvate + Diphosphate (R00206, EC 2.7.9.1). Catalysed by pyruvate, orthophosphate dikinase: 125869541.

[Pyrimidine deoxyribonucleotide biosynthesis, UDP => dTTP (module M00938, complete in this genome)]
1) UDP <=> dUDP. Reaction R02018 (125855009, 125855430, 125848587, 125869939), as in step 7 of module M00053.
2) dUDP <=> dUTP. Reaction R02331 (125841781, 125857586, 125868850, 125873150, 125878363), as in step 8 of module M00053.
3) dUTP <=> dUMP. dUTP + H2O <=> dUMP + Diphosphate (R02100, EC 3.6.1.23). Catalysed by dUTP diphosphatase: 125853386, 125855283, 125874086.
4) dUMP <=> dTMP. dUMP + 5,10-Methylenetetrahydrofolate <=> Dihydrofolate + dTMP (R02101, EC 2.1.1.45). Catalysed by dihydrofolate reductase / thymidylate synthase: 125873180.
5) dTMP <=> dTDP. ATP + dTMP <=> ADP + dTDP (R02094, EC 2.7.4.9). Catalysed by dTMP kinase: 125877825.
6) dTDP <=> dTTP. ATP + dTDP <=> ADP + dTTP (R02093, EC 2.7.4.6). Catalysed by nucleoside-diphosphate kinase: 125841781, 125857586, 125868850, 125873150, 125878363.

[Thiamine biosynthesis, plants, AIR (+ NAD+) => TMP/thiamine/TPP (module M00897, complete in this genome)]
1) Glycine + NAD+ <=> ADP-5-ethyl-4-methylthiazole-2-carboxylate. NAD+ + Glycine + [Protein]-L-cysteine <=> ADP-5-ethyl-4-methylthiazole-2-carboxylate + Nicotinamide + [Protein]-dehydroalanine + 3 H2O (R10685, EC 2.4.2.60). Catalysed by cysteine-dependent adenosine diphosphate thiazole synthase: 125856795.
2) ADP-5-ethyl-4-methylthiazole-2-carboxylate <=> 2-(2-Carboxy-4-methylthiazol-5-yl)ethyl phosphate. Reaction R10711. No gene is listed for this step.
3) New starting compound: Aminoimidazole ribotide <=> 4-Amino-2-methyl-5-(phosphooxymethyl)pyrimidine. Aminoimidazole ribotide + S-Adenosyl-L-methionine <=> 4-Amino-2-methyl-5-(phosphooxymethyl)pyrimidine + 5'-Deoxyadenosine + L-Methionine + Formate + CO (R03472, EC 4.1.99.17). Catalysed by phosphomethylpyrimidine synthase: 125872931.
4) 4-Amino-2-methyl-5-(phosphooxymethyl)pyrimidine <=> 4-Amino-5-hydroxymethyl-2-methylpyrimidine diphosphate. ATP + 4-Amino-2-methyl-5-(phosphooxymethyl)pyrimidine <=> ADP + 4-Amino-5-hydroxymethyl-2-methylpyrimidine diphosphate (R04509, EC 2.7.4.7). Catalysed by hydroxymethylpyrimidine kinase / phosphomethylpyrimidine kinase / thiamine-phosphate diphosphorylase: 125866827.
5) 4-Amino-5-hydroxymethyl-2-methylpyrimidine diphosphate + 2-(2-Carboxy-4-methylthiazol-5-yl)ethyl phosphate <=> Thiamin monophosphate. 4-Amino-5-hydroxymethyl-2-methylpyrimidine diphosphate + 2-(2-Carboxy-4-methylthiazol-5-yl)ethyl phosphate <=> Thiamin monophosphate + Diphosphate + CO2 (R10712, EC 2.5.1.3). Catalysed by hydroxymethylpyrimidine kinase / phosphomethylpyrimidine kinase / thiamine-phosphate diphosphorylase: 125866827.
6) Thiamin monophosphate <=> Thiamine. Thiamin monophosphate + H2O <=> Thiamine + Orthophosphate (R02135, EC 3.1.3.100). Catalysed by ribosome biogenesis GTPase / thiamine phosphate phosphatase: 125868267; thiamine phosphate phosphatase / amino-HMP aminohydrolase: 125855329, 125867290, 125870158.
7) Thiamine <=> Thiamin diphosphate. ATP + Thiamine <=> AMP + Thiamin diphosphate (R00619, EC 2.7.6.2). Catalysed by thiamine pyrophosphokinase: 125871795.

[Guanine ribonucleotide biosynthesis, IMP => GDP,GTP (module M00050, complete in this genome)]
1) IMP <=> Xanthosine 5'-phosphate. IMP + NAD+ + H2O <=> Xanthosine 5'-phosphate + NADH + H+ (R01130, EC 1.1.1.205). Catalysed by IMP dehydrogenase: 125864956.
2) Xanthosine 5'-phosphate <=> GMP. ATP + Xanthosine 5'-phosphate + Ammonia <=> AMP + Diphosphate + GMP (R01230, EC 6.3.5.2). Catalysed by GMP synthase (glutamine-hydrolysing): 125841686. Alternatively: ATP + Xanthosine 5'-phosphate + L-Glutamine + H2O <=> AMP + Diphosphate + GMP + L-Glutamate (R01231, EC 6.3.5.2). Catalysed by GMP synthase (glutamine-hydrolysing): 125841686.
3) GMP <=> GDP. ATP + GMP <=> ADP + GDP (R00332, EC 2.7.4.8). Catalysed by guanylate kinase: 125845166, 125851606, 125857441, 125866354.
4) GDP <=> GTP. ATP + GDP <=> ADP + GTP (R00330, EC 2.7.4.6). Catalysed by nucleoside-diphosphate kinase: 125841781, 125857586, 125868850, 125873150, 125878363.

[Pyrimidine ribonucleotide biosynthesis, UMP => UDP/UTP,CDP/CTP (module M00052, complete in this genome)]
1) UMP <=> UDP. ATP + UMP <=> ADP + UDP (R00158, EC 2.7.4.14, 2.7.4.22). Catalysed by uridylate kinase: 125859461; UMP-CMP kinase: 125841824, 125852692, 125859691.
2) UDP <=> UTP. ATP + UDP <=> ADP + UTP (R00156, EC 2.7.4.6). Catalysed by nucleoside-diphosphate kinase: 125841781, 125857586, 125868850, 125873150, 125878363.
3) UTP <=> CTP. ATP + UTP + Ammonia <=> ADP + Orthophosphate + CTP (R00571, EC 6.3.4.2). Catalysed by CTP synthase: 125847642, 125872283, 125873374. Alternatively: ATP + UTP + L-Glutamine + H2O <=> ADP + Orthophosphate + CTP + L-Glutamate (R00573, EC 6.3.4.2). Catalysed by CTP synthase: 125847642, 125872283, 125873374.
4) CTP <=> CDP. ATP + CDP <=> ADP + CTP (R00570, EC 2.7.4.6). Catalysed by nucleoside-diphosphate kinase: 125841781, 125857586, 125868850, 125873150, 125878363.

[Flavanone biosynthesis, phenylalanine => naringenin (module M00137, complete in this genome)]
1) L-Phenylalanine <=> trans-Cinnamate. Reaction R00697 (125845819, 125857497, 125859798, 125863624, 125864552, 125864554, 125866946, 125870205, 125871461, 125871462), as in step 1 of module M00039.
2) trans-Cinnamate <=> 4-Coumarate. Reaction R02253 (125866849, 125875133), as in step 2 of module M00039.
3) 4-Coumarate <=> p-Coumaroyl-CoA. Reaction R01616 (125842488, 125844285, 125846484, 125857991, 125858398, 125859673, 125860422, 125862293, 125872307, 125877866), as in step 4 of module M00039.
4) p-Coumaroyl-CoA <=> Naringenin chalcone. p-Coumaroyl-CoA + 3 Malonyl-CoA <=> Naringenin chalcone + 4 CoA + 3 CO2 (R01613, EC 2.3.1.74). Catalysed by chalcone synthase: 125851952, 125852448, 125861920, 125861921, 125861922, 125870906.
5) Naringenin chalcone <=> Naringenin. Naringenin <=> Naringenin chalcone (R02446, EC 5.5.1.6). Catalysed by chalcone isomerase: 125866967, 125869032.

[Tyrosine degradation, tyrosine => homogentisate (module M00044, complete in this genome)]
1) L-Tyrosine <=> 3-(4-Hydroxyphenyl)pyruvate. L-Tyrosine + 2-Oxoglutarate <=> 3-(4-Hydroxyphenyl)pyruvate + L-Glutamate (R00734, EC 2.6.1.1, 2.6.1.5, 2.6.1.9). Catalysed by aspartate aminotransferase, chloroplastic: 125878283; tyrosine aminotransferase: 125862376, 125862455, 125866014, 125866237, 125875915, 125875916, 125875917, 125877185; histidinol-phosphate aminotransferase: 125845541, 125854984; aspartate aminotransferase, cytoplasmic: 125842015, 125876421; aspartate aminotransferase, mitochondrial: 125865411, 125875724; bifunctional aspartate aminotransferase and glutamate/aspartate-prephenate aminotransferase: 125855225.
2) 3-(4-Hydroxyphenyl)pyruvate <=> Homogentisate. 3-(4-Hydroxyphenyl)pyruvate + Oxygen <=> Homogentisate + CO2 (R02521, EC 1.13.11.27). Catalysed by 4-hydroxyphenylpyruvate dioxygenase: 125867484, 125877012.
3) Homogentisate <=> 4-Maleylacetoacetate. Homogentisate + Oxygen <=> 4-Maleylacetoacetate (R02519, EC 1.13.11.5). Catalysed by homogentisate 1,2-dioxygenase: 125867670.
4) 4-Maleylacetoacetate <=> 4-Fumarylacetoacetate (R03181, EC 5.2.1.2). Catalysed by maleylacetoacetate isomerase: 125845294.
5) 4-Fumarylacetoacetate <=> Acetoacetate + Fumarate. Acetoacetate + Fumarate <=> 4-Fumarylacetoacetate + H2O (R01364, EC 3.7.1.2). Catalysed by fumarylacetoacetase: 125844571, 125856911.

[NAD biosynthesis, aspartate => quinolinate => NAD (module M00115, complete in this genome)]
1) L-Aspartate <=> Iminoaspartate. L-Aspartate + Oxygen <=> Iminoaspartate + Hydrogen peroxide (R00481, EC 1.4.3.16). Catalysed by L-aspartate oxidase: 125862540.
2) Iminoaspartate <=> Quinolinate. Quinolinate + 2 H2O + Orthophosphate <=> Iminoaspartate + Glycerone phosphate (R04292, EC 2.5.1.72). Catalysed by quinolinate synthase: 125859428.
3) Quinolinate <=> Nicotinate D-ribonucleotide. Nicotinate D-ribonucleotide + Diphosphate + CO2 <=> Quinolinate + 5-Phospho-alpha-D-ribose 1-diphosphate (R03348, EC 2.4.2.19). Catalysed by nicotinate-nucleotide pyrophosphorylase (carboxylating): 125869417.
4) Nicotinate D-ribonucleotide <=> Deamino-NAD+. ATP + Nicotinate D-ribonucleotide <=> Diphosphate + Deamino-NAD+ (R03005, EC 2.7.7.1, 2.7.7.18). Catalysed by nicotinamide mononucleotide adenylyltransferase: 125876183.
5) Deamino-NAD+ <=> NAD+. ATP + Deamino-NAD+ + L-Glutamine + H2O <=> AMP + Diphosphate + NAD+ + L-Glutamate (R00257, EC 6.3.5.1). Catalysed by NAD+ synthase (glutamine-hydrolysing): 125841785.

[Coenzyme A biosynthesis, pantothenate => CoA (module M00120, complete in this genome)]
1) Pantothenate <=> D-4'-Phosphopantothenate. ATP + Pantothenate <=> ADP + D-4'-Phosphopantothenate (R03018, EC 2.7.1.33). Catalysed by type II pantothenate kinase: 125867953.
2) D-4'-Phosphopantothenate <=> (R)-4'-Phosphopantothenoyl-L-cysteine. ATP + D-4'-Phosphopantothenate + L-Cysteine <=> AMP + Diphosphate + (R)-4'-Phosphopantothenoyl-L-cysteine (R04230, EC 6.3.2.51). Catalysed by phosphopantothenate---cysteine ligase (ATP): 125851482, 125863421.
3) (R)-4'-Phosphopantothenoyl-L-cysteine <=> Pantetheine 4'-phosphate. (R)-4'-Phosphopantothenoyl-L-cysteine <=> Pantetheine 4'-phosphate + CO2 (R03269, EC 4.1.1.36). Catalysed by phosphopantothenoylcysteine decarboxylase: 125843329, 125850614.
4) Pantetheine 4'-phosphate <=> Dephospho-CoA. ATP + Pantetheine 4'-phosphate <=> Diphosphate + Dephospho-CoA (R03035, EC 2.7.7.3). Catalysed by pantetheine-phosphate adenylyltransferase: 125846904.
5) Dephospho-CoA <=> CoA. ATP + Dephospho-CoA <=> ADP + CoA (R00130, EC 2.7.1.24). Catalysed by dephospho-CoA kinase: 125844411, 125845041, 125845042, 125845943.
